A KEGG organism pathway
Organism: Moraxella bovis (Prokaryotes > Bacteria > other Gammaproteobacteria > Moraxella) (part 5 of 5)
Genes are placed on KEGG's reference pathway by orthology. The organism may not use every step.

Further reactions:
D-Fructose 1-phosphate <=> Glycerone phosphate. D-Fructose 1-phosphate <=> Glycerone phosphate + D-Glyceraldehyde (R02568, EC 4.1.2.13). Catalysed by fructose-bisphosphate aldolase, class II: DQF64_06500.
D-Fructose 1-phosphate <=> D-Fructose 1,6-bisphosphate. ATP + D-Fructose 1-phosphate <=> ADP + D-Fructose 1,6-bisphosphate (R13203, EC 2.7.1.56). Catalysed by 1-phosphofructokinase: DQF64_09100.
D-Fructose <=> D-Fructose 1-phosphate. Protein N(pi)-phospho-L-histidine + D-Fructose <=> Protein histidine + D-Fructose 1-phosphate (R03232, EC 2.7.1.202). Catalysed by fructose PTS system EIIBC or EIIC component: DQF64_09095.
CTP <=> CMP. CTP + H2O <=> CMP + Diphosphate (R00515, EC 3.6.1.9, 3.6.1.-). Catalysed by nucleoside triphosphate diphosphatase: DQF64_00305; nucleoside triphosphate pyrophosphatase: DQF64_13545.
CMP <=> Cytidine. CMP + H2O <=> Cytidine + Orthophosphate (R00511, EC 3.1.3.5). Catalysed by 5'-nucleotidase: DQF64_13340.
CDP <=> CMP. ATP + CMP <=> ADP + CDP (R00512, EC 2.7.4.25). Catalysed by CMP/dCMP kinase: DQF64_08700.
dCTP <=> dUTP. dCTP + H2O <=> dUTP + Ammonia (R02325, EC 3.5.4.13). Catalysed by dCTP deaminase: DQF64_05570.
dUDP <=> dUMP. ATP + dUMP <=> ADP + dUDP (R02098, EC 2.7.4.9). Catalysed by dTMP kinase: tmk.
L-Serine <=> Dehydroalanine. L-Serine <=> Dehydroalanine + H2O (R00590, EC 4.3.1.17). Catalysed by L-serine dehydratase: DQF64_05660.
L-Serine <=> 5,10-Methylenetetrahydromethanopterin. L-Serine + 5,6,7,8-Tetrahydromethanopterin <=> 5,10-Methylenetetrahydromethanopterin + Glycine + H2O (R09099, EC 2.1.2.1). Catalysed by glycine hydroxymethyltransferase: glyA.
N-Acetyl-D-glucosamine <=> N-Acetyl-alpha-D-glucosamine 1-phosphate. N-Acetyl-D-glucosamine + ATP <=> N-Acetyl-alpha-D-glucosamine 1-phosphate + ADP (R08968, EC 2.7.1.162, 2.7.1.-). Catalysed by N-acetylmuramate 1-kinase: DQF64_09625.
Chitobiose <=> N-Acetyl-D-glucosamine. Chitobiose + H2O <=> 2 N-Acetyl-D-glucosamine (R00022, EC 3.2.1.52). Catalysed by beta-N-acetylhexosaminidase: DQF64_08675.
Uroporphyrinogen I <=> Coproporphyrinogen I. Uroporphyrinogen I <=> Coproporphyrinogen I + 4 CO2 (R04972, EC 4.1.1.37). Catalysed by uroporphyrinogen decarboxylase: DQF64_06440.
L-Proline <=> Hydroxyproline. L-Proline + 2-Oxoglutarate + Oxygen <=> Hydroxyproline + Succinate + CO2 (R01252, EC 1.14.11.2). Catalysed by prolyl 4-hydroxylase: DQF64_13135.
Hydroxyproline <=> L-1-Pyrroline-3-hydroxy-5-carboxylate. Hydroxyproline + NAD+ <=> L-1-Pyrroline-3-hydroxy-5-carboxylate + NADH + H+ (R03291, EC 1.5.1.2). Catalysed by pyrroline-5-carboxylate reductase: DQF64_02675.
Hydroxyproline <=> L-1-Pyrroline-3-hydroxy-5-carboxylate. Hydroxyproline + NADP+ <=> L-1-Pyrroline-3-hydroxy-5-carboxylate + NADPH + H+ (R03293, EC 1.5.1.2). Catalysed by pyrroline-5-carboxylate reductase: DQF64_02675.
UMP <=> UTP. UTP + H2O <=> UMP + Diphosphate (R00662, EC 3.6.1.9, 3.6.1.-). Catalysed by nucleoside triphosphate diphosphatase: DQF64_00305; nucleoside triphosphate pyrophosphatase: DQF64_13545.
UMP <=> Uridine. UMP + H2O <=> Uridine + Orthophosphate (R00963, EC 3.1.3.5). Catalysed by 5'-nucleotidase: DQF64_13340.
UMP <=> Uracil. UMP + Diphosphate <=> Uracil + 5-Phospho-alpha-D-ribose 1-diphosphate (R00966, EC 2.4.2.9). Catalysed by uracil phosphoribosyltransferase: DQF64_00240.
Thiamin diphosphate <=> Thiamin monophosphate. Thiamin diphosphate + H2O <=> Thiamin monophosphate + Orthophosphate (R00615, EC 3.6.1.-). Catalysed by ribosome biogenesis GTPase / thiamine phosphate phosphatase: rsgA.
Thiamin diphosphate <=> Thiamin triphosphate. Thiamin diphosphate + ADP <=> Thiamin triphosphate + AMP (R11319, EC 2.7.4.3). Catalysed by adenylate kinase: DQF64_09945.
Inositol 1-phosphate <=> myo-Inositol. Inositol 1-phosphate + H2O <=> myo-Inositol + Orthophosphate (R01185, EC 3.1.3.25). Catalysed by myo-inositol-1(or 4)-monophosphatase: DQF64_03685.
2-Polyprenyl-6-methoxyphenol <=> 2-Polyprenyl-6-methoxy-1,4-benzoquinone. 2-Polyprenyl-6-methoxyphenol + Oxygen <=> 2-Polyprenyl-6-methoxy-1,4-benzoquinone + H2O (R08773, EC 1.14.13.-). Catalysed by 2-octaprenyl-6-methoxyphenol hydroxylase: DQF64_08935.
2-Polyprenyl-6-methoxy-1,4-benzoquinone <=> 2-Polyprenyl-3-methyl-6-methoxy-1,4-benzoquinone. 2-Polyprenyl-6-methoxy-1,4-benzoquinone + S-Adenosyl-L-methionine <=> 2-Polyprenyl-3-methyl-6-methoxy-1,4-benzoquinone + S-Adenosyl-L-homocysteine (R08774). Catalysed by demethylmenaquinone methyltransferase / 2-methoxy-6-polyprenyl-1,4-benzoquinol methylase: DQF64_08815.
Links Ubiquinol and Ubiquinone. 2 Ubiquinol + Oxygen + 4 H+ <=> 2 Ubiquinone + 2 H2O + 4 H+ (R11325, EC 7.1.1.7). Catalysed by cytochrome bd ubiquinol oxidase subunit I: DQF64_09080; cytochrome bd ubiquinol oxidase subunit II: cydB (DQF64_09085).
meso-2,6-Diaminoheptanedioate <=> UDP-N-acetylmuramoyl-L-alanyl-gamma-D-glutamyl-meso-2,6-diaminopimelate. ATP + UDP-N-acetylmuramoyl-L-alanyl-D-glutamate + meso-2,6-Diaminoheptanedioate <=> ADP + Orthophosphate + UDP-N-acetylmuramoyl-L-alanyl-gamma-D-glutamyl-meso-2,6-diaminopimelate (R02788, EC 6.3.2.13). Catalysed by UDP-N-acetylmuramoyl-L-alanyl-D-glutamate--2,6-diaminopimelate ligase: DQF64_13840.
UDP-N-acetylmuramoyl-L-alanyl-gamma-D-glutamyl-meso-2,6-diaminopimelate <=> UDP-N-acetylmuramoyl-L-alanyl-D-glutamyl-6-carboxy-L-lysyl-D-alanyl-D-alanine. ATP + UDP-N-acetylmuramoyl-L-alanyl-gamma-D-glutamyl-meso-2,6-diaminopimelate + D-Alanyl-D-alanine <=> ADP + Orthophosphate + UDP-N-acetylmuramoyl-L-alanyl-D-glutamyl-6-carboxy-L-lysyl-D-alanyl-D-alanine (R04617, EC 6.3.2.10). Catalysed by UDP-N-acetylmuramoyl-tripeptide--D-alanyl-D-alanine ligase: DQF64_13825.
UDP-N-acetylmuramoyl-L-alanyl-D-glutamyl-6-carboxy-L-lysyl-D-alanyl-D-alanine <=> Undecaprenyl-diphospho-N-acetylmuramoyl-L-alanyl-D-glutamyl-meso-2,6-diaminopimeloyl-D-alanyl-D-alanine. UDP-N-acetylmuramoyl-L-alanyl-D-glutamyl-6-carboxy-L-lysyl-D-alanyl-D-alanine + di-trans,poly-cis-Undecaprenyl phosphate <=> UMP + Undecaprenyl-diphospho-N-acetylmuramoyl-L-alanyl-D-glutamyl-meso-2,6-diaminopimeloyl-D-alanyl-D-alanine (R05630, EC 2.7.8.13). Catalysed by phospho-N-acetylmuramoyl-pentapeptide-transferase: DQF64_13820.
Undecaprenyl-diphospho-N-acetylmuramoyl-L-alanyl-D-glutamyl-meso-2,6-diaminopimeloyl-D-alanyl-D-alanine <=> Undecaprenyl-diphospho-N-acetylmuramoyl-(N-acetylglucosamine)-L-alanyl-D-glutamyl-meso-2,6-diaminopimeloyl-D-alanyl-D-alanine. Undecaprenyl-diphospho-N-acetylmuramoyl-L-alanyl-D-glutamyl-meso-2,6-diaminopimeloyl-D-alanyl-D-alanine + UDP-N-acetyl-alpha-D-glucosamine <=> Undecaprenyl-diphospho-N-acetylmuramoyl-(N-acetylglucosamine)-L-alanyl-D-glutamyl-meso-2,6-diaminopimeloyl-D-alanyl-D-alanine + UDP (R05032, EC 2.4.1.227). Catalysed by UDP-N-acetylglucosamine--N-acetylmuramyl-(pentapeptide) pyrophosphoryl-undecaprenol N-acetylglucosamine transferase: murG (DQF64_11055).
UDP-glucose <=> D-Glucose 1-phosphate. UDP-glucose + H2O <=> UMP + D-Glucose 1-phosphate (R00287, EC 3.6.1.9). Catalysed by nucleoside triphosphate diphosphatase: DQF64_00305.
O-Succinyl-L-homoserine <=> L-Homocysteine. O-Succinyl-L-homoserine + Hydrogen sulfide <=> L-Homocysteine + Succinate (R01288, EC 2.5.1.-). Catalysed by O-succinylhomoserine sulfhydrylase: DQF64_10300.
3-Hydroxyanthranilate <=> Cinnavalininate. 2 3-Hydroxyanthranilate + 4 Oxygen <=> Cinnavalininate + 2 Superoxide + 2 Hydrogen peroxide + 2 H+ (R02670, EC 1.11.1.6). Catalysed by catalase: DQF64_02095.
Nicotinate D-ribonucleotide <=> Nicotinate. Nicotinate D-ribonucleotide + Diphosphate + ADP + Orthophosphate <=> Nicotinate + 5-Phospho-alpha-D-ribose 1-diphosphate + ATP + H2O + H+ (R01724, EC 6.3.4.21). Catalysed by nicotinate phosphoribosyltransferase: pncB (DQF64_10305).
Nicotinate <=> Nicotinamide. Nicotinamide + H2O <=> Nicotinate + Ammonia (R01268, EC 3.5.1.19). Catalysed by nicotinamidase/pyrazinamidase: DQF64_09305.
Nicotinate D-ribonucleotide <=> Deamino-NAD+. Deamino-NAD+ + H2O <=> AMP + Nicotinate D-ribonucleotide (R03004, EC 3.6.1.22, 3.6.1.9). Catalysed by NAD+ diphosphatase: DQF64_08250; nucleoside triphosphate diphosphatase: DQF64_00305.
Nicotinate D-ribonucleotide <=> Nicotinate D-ribonucleoside. Nicotinate D-ribonucleotide + H2O <=> Nicotinate D-ribonucleoside + Orthophosphate (R03346, EC 3.1.3.5). Catalysed by 5'-nucleotidase: DQF64_13340.
NAD+ <=> NADP+. ATP + NAD+ <=> ADP + NADP+ (R00104, EC 2.7.1.23). Catalysed by NAD+ kinase: DQF64_06280.
NAD+ <=> NADP+. NADPH + NAD+ <=> NADP+ + NADH (R00112, EC 1.6.1.1). Catalysed by NAD(P) transhydrogenase: DQF64_05730.
dGDP <=> dGMP. ATP + dGMP <=> ADP + dGDP (R02090, EC 2.7.4.8). Catalysed by guanylate kinase: DQF64_09575.
dCDP <=> dCMP. ATP + dCMP <=> ADP + dCDP (R01665, EC 2.7.4.25). Catalysed by CMP/dCMP kinase: DQF64_08700.
L-Alanine <=> D-Alanine (R00401, EC 5.1.1.1). Catalysed by alanine racemase: alr (DQF64_07055).
Indole <=> L-Tryptophan. L-Serine + Indole <=> L-Tryptophan + H2O (R00674, EC 4.2.1.20). Catalysed by tryptophan synthase alpha chain: DQF64_11375; tryptophan synthase beta chain: trpB.
Pyridoxal phosphate <=> Pyridoxamine phosphate. Pyridoxamine phosphate + H2O + Oxygen <=> Pyridoxal phosphate + Ammonia + Hydrogen peroxide (R00277, EC 1.4.3.5). Catalysed by pyridoxamine 5'-phosphate oxidase: pdxH.
O-Phospho-L-serine <=> L-Cysteine. O-Phospho-L-serine + Hydrogen sulfide <=> L-Cysteine + Orthophosphate (R07274, EC 2.5.1.47). Catalysed by cysteine synthase: cysK.
dTTP <=> dTMP. dTTP + H2O <=> dTMP + Diphosphate (R11323, EC 3.6.1.9, 3.6.1.-). Catalysed by nucleoside triphosphate diphosphatase: DQF64_00305; nucleoside triphosphate pyrophosphatase: DQF64_13545.
Thymidine <=> dTMP. dTMP + H2O <=> Thymidine + Orthophosphate (R01569, EC 3.1.3.5). Catalysed by 5'-nucleotidase: DQF64_13340.
3-Hydroxypimeloyl-CoA <=> 3-Oxopimeloyl-CoA. 3-Hydroxypimeloyl-CoA + NAD+ <=> 3-Oxopimeloyl-CoA + NADH + H+ (R05305, EC 1.1.1.35). Catalysed by 3-hydroxyacyl-CoA dehydrogenase / enoyl-CoA hydratase / 3-hydroxybutyryl-CoA epimerase / enoyl-CoA isomerase: DQF64_00760.
3-Oxopimeloyl-CoA <=> Glutaryl-CoA. 3-Oxopimeloyl-CoA + CoA <=> Glutaryl-CoA + Acetyl-CoA (R05586, EC 2.3.1.16). Catalysed by acetyl-CoA acyltransferase: DQF64_00780.
Biotin <=> Biotinyl-5'-AMP. ATP + Biotin <=> Diphosphate + Biotinyl-5'-AMP (R01074, EC 6.3.4.15). Catalysed by BirA family transcriptional regulator, biotin operon repressor / biotin---[acetyl-CoA-carboxylase] ligase: DQF64_11685.
Biotinyl-5'-AMP <=> Holo-[carboxylase]. Biotinyl-5'-AMP + Apo-[carboxylase] <=> AMP + Holo-[carboxylase] (R05145, EC 6.3.4.15). Catalysed by BirA family transcriptional regulator, biotin operon repressor / biotin---[acetyl-CoA-carboxylase] ligase: DQF64_11685.
HCO3- <=> CO2. HCO3- + H+ <=> CO2 + H2O (R10092, EC 4.2.1.1). Catalysed by carbonic anhydrase: DQF64_03420; carbonic anhydrase: DQF64_10990.
7,8-Dihydrobiopterin <=> Biopterin. 7,8-Dihydrobiopterin + NADP+ <=> Biopterin + NADPH + H+ (R12644, EC 1.5.1.33). Catalysed by pteridine reductase: DQF64_10765.
Tetrahydrobiopterin <=> Biopterin. Tetrahydrobiopterin + 2 NADP+ <=> Biopterin + 2 NADPH + 2 H+ (R01812, EC 1.5.1.33). Catalysed by pteridine reductase: DQF64_10765.
4a-Hydroxytetrahydrobiopterin <=> Dihydrobiopterin. 4a-Hydroxytetrahydrobiopterin <=> Dihydrobiopterin + H2O (R04734, EC 4.2.1.96). Catalysed by 4a-hydroxytetrahydrobiopterin dehydratase: DQF64_14245.
Tetrahydrobiopterin <=> 7,8-Dihydrobiopterin. Tetrahydrobiopterin + NADP+ <=> 7,8-Dihydrobiopterin + NADPH + H+ (R11765, EC 1.5.1.3, 1.5.1.33). Catalysed by dihydrofolate reductase: DQF64_11095; pteridine reductase: DQF64_10765.
O-Acetyl-L-serine <=> S-Sulfo-L-cysteine. O-Acetyl-L-serine + Thiosulfate <=> S-Sulfo-L-cysteine + Acetate (R03132, EC 2.5.1.144). Catalysed by S-sulfo-L-cysteine synthase (O-acetyl-L-serine-dependent): DQF64_02430.
L-2,4-Diaminobutanoate <=> 1,3-Diaminopropane. L-2,4-Diaminobutanoate <=> 1,3-Diaminopropane + CO2 (R07650, EC 4.1.1.86). Catalysed by L-2,4-diaminobutyrate decarboxylase: DQF64_03220.
Molybdoenzyme molybdenum cofactor <=> Guanylyl molybdenum cofactor. Molybdoenzyme molybdenum cofactor + GTP <=> Guanylyl molybdenum cofactor + Diphosphate (R11581, EC 2.7.7.77). Catalysed by molybdenum cofactor guanylyltransferase: DQF64_06855.
5-Oxoproline <=> L-Glutamate. ATP + 5-Oxoproline + 2 H2O <=> ADP + Orthophosphate + L-Glutamate (R00251, EC 3.5.2.9). Catalysed by 5-oxoprolinase (ATP-hydrolysing) subunit A: DQF64_07650; 5-oxoprolinase (ATP-hydrolysing) subunit B: DQF64_07640; 5-oxoprolinase (ATP-hydrolysing) subunit C: DQF64_07645.
Propanoate <=> Propanoyl phosphate. ATP + Propanoate <=> ADP + Propanoyl phosphate (R01353, EC 2.7.2.1). Catalysed by acetate kinase: DQF64_03915.
myo-Inositol 4-phosphate <=> myo-Inositol. myo-Inositol 4-phosphate + H2O <=> myo-Inositol + Orthophosphate (R01186, EC 3.1.3.25). Catalysed by myo-inositol-1(or 4)-monophosphatase: DQF64_03685.
Spermidine <=> 1,3-Diaminopropane + 4-Aminobutyraldehyde. Spermidine + Oxygen + H2O <=> 1,3-Diaminopropane + 4-Aminobutyraldehyde + Hydrogen peroxide (R01914, EC 1.5.99.6). Catalysed by spermidine dehydrogenase: DQF64_00025.
Spermidine <=> 1,3-Diaminopropane + 4-Aminobutyraldehyde. Spermidine + Acceptor + H2O <=> 1,3-Diaminopropane + 4-Aminobutyraldehyde + Reduced acceptor (R01915, EC 1.5.99.6). Catalysed by spermidine dehydrogenase: DQF64_00025.
L-Glutamate 5-semialdehyde <=> L-Glutamate. L-Glutamate 5-semialdehyde + NAD+ + H2O <=> L-Glutamate + NADH + H+ (R00245, EC 1.2.1.88). Catalysed by RHH-type transcriptional regulator, proline utilization regulon repressor / proline dehydrogenase / delta 1-pyrroline-5-carboxylate dehydrogenase: DQF64_06240.
sn-Glycerol 3-phosphate <=> Glycerone phosphate. sn-Glycerol 3-phosphate + NAD+ <=> Glycerone phosphate + NADH + H+ (R00842, EC 1.1.1.94). Catalysed by glycerol-3-phosphate dehydrogenase (NAD(P)+): DQF64_07510.
sn-Glycerol 3-phosphate <=> Glycerone phosphate. sn-Glycerol 3-phosphate + NADP+ <=> Glycerone phosphate + NADPH + H+ (R00844, EC 1.1.1.94). Catalysed by glycerol-3-phosphate dehydrogenase (NAD(P)+): DQF64_07510.
1-Organyl-2-lyso-sn-glycero-3-phosphocholine <=> 1-Radyl-2-acyl-sn-glycero-3-phosphocholine. 1-Radyl-2-acyl-sn-glycero-3-phosphocholine + H2O <=> 1-Organyl-2-lyso-sn-glycero-3-phosphocholine + Carboxylate (R07387, EC 3.1.1.4). Catalysed by phospholipase A1/A2: DQF64_04850.
1,2-Diacyl-sn-glycerol <=> Phosphatidate. ATP + 1,2-Diacyl-sn-glycerol <=> ADP + Phosphatidate (R02240, EC 2.7.1.107). Catalysed by diacylglycerol kinase (ATP): DQF64_11165.
CDP-diacylglycerol <=> Phosphatidylglycerophosphate. CDP-diacylglycerol + sn-Glycerol 3-phosphate <=> CMP + Phosphatidylglycerophosphate (R01801, EC 2.7.8.5). Catalysed by CDP-diacylglycerol---glycerol-3-phosphate 3-phosphatidyltransferase: pgsA (DQF64_04835), DQF64_07570.
Phosphatidylglycerophosphate <=> Phosphatidylglycerol. Phosphatidylglycerophosphate + H2O <=> Phosphatidylglycerol + Orthophosphate (R02029, EC 3.1.3.27). Catalysed by phosphatidylglycerophosphatase A: DQF64_03350.
Cardiolipin <=> Phosphatidylglycerol. Phosphatidylglycerol + Phosphatidylethanolamine <=> Cardiolipin + Ethanolamine (R11062, EC 2.7.8.-). Catalysed by cardiolipin synthase C: DQF64_06290.
D-Glucose 6-phosphate <=> D-Fructose 6-phosphate (R00771, EC 5.3.1.9). Catalysed by glucose-6-phosphate isomerase: DQF64_00715.
Cys-Gly <=> Glycine + L-Cysteine. Cys-Gly + H2O <=> L-Cysteine + Glycine (R00899, EC 3.4.11.1, 3.4.11.2, 3.4.13.-). Catalysed by leucyl aminopeptidase: DQF64_01820; aminopeptidase N: DQF64_10585; dipeptidase D: DQF64_11545.
Glutathione <=> R-S-Glutathione. RX + Glutathione <=> Halide + R-S-Glutathione (R03522, EC 2.5.1.18). Catalysed by glutathione S-transferase: DQF64_06275.
R-S-Cysteinylglycine <=> S-Substituted L-cysteine. R-S-Cysteinylglycine + H2O <=> S-Substituted L-cysteine + Glycine (R04951, EC 3.4.11.1, 3.4.11.2, 3.4.13.-). Catalysed by leucyl aminopeptidase: DQF64_01820; aminopeptidase N: DQF64_10585; dipeptidase D: DQF64_11545.
Glutathione disulfide <=> Glutathione. 2 Glutathione + NADP+ <=> Glutathione disulfide + NADPH + H+ (R00115, EC 1.8.1.7). Catalysed by glutathione reductase (NADPH): DQF64_10785.
Glutathione disulfide <=> Glutathione. Hydrogen peroxide + 2 Glutathione <=> Glutathione disulfide + 2 H2O (R00274, EC 1.11.1.9). Catalysed by glutathione peroxidase: DQF64_07605, DQF64_10845.
L-Asparagine <=> L-Aspartate. L-Asparagine + H2O <=> L-Aspartate + Ammonia (R00485, EC 3.5.1.1). Catalysed by L-asparaginase: DQF64_06965.
ITP <=> IMP. ITP + H2O <=> IMP + Diphosphate (R00720, EC 3.6.1.66). Catalysed by XTP/dITP diphosphohydrolase: rdgB; nucleoside triphosphate diphosphatase: DQF64_00305.
ITP <=> IDP. ATP + IDP <=> ADP + ITP (R00722, EC 2.7.4.6). Catalysed by nucleoside-diphosphate kinase: DQF64_08665.
Acyl-[acyl-carrier protein] <=> trans-2,3-Dehydroacyl-[acyl-carrier protein]. Acyl-[acyl-carrier protein] + NADP+ <=> trans-2,3-Dehydroacyl-[acyl-carrier protein] + NADPH + H+ (R01404, EC 1.3.1.10). Catalysed by enoyl-[acyl-carrier protein] reductase I: DQF64_10125.
Deoxycytidine <=> dCMP. dCMP + H2O <=> Deoxycytidine + Orthophosphate (R01664, EC 3.1.3.5). Catalysed by 5'-nucleotidase: DQF64_13340.
Pyridoxal <=> Pyridoxamine. Pyridoxamine + H2O + Oxygen <=> Pyridoxal + Ammonia + Hydrogen peroxide (R01710, EC 1.4.3.5). Catalysed by pyridoxamine 5'-phosphate oxidase: pdxH.
Pyridoxal <=> Pyridoxine. Pyridoxine + Oxygen <=> Pyridoxal + Hydrogen peroxide (R01711, EC 1.4.3.5). Catalysed by pyridoxamine 5'-phosphate oxidase: pdxH.
(R)-S-Lactoylglutathione <=> (R)-Lactate. (R)-S-Lactoylglutathione + H2O <=> Glutathione + (R)-Lactate (R01736, EC 3.1.2.6). Catalysed by hydroxyacylglutathione hydrolase: gloB (DQF64_08500).
O-Acetyl-L-homoserine <=> L-Homoserine. Acetyl-CoA + L-Homoserine <=> CoA + O-Acetyl-L-homoserine (R01776, EC 2.3.1.31). Catalysed by homoserine O-acetyltransferase/O-succinyltransferase: DQF64_02935.
Arachidonate <=> Phosphatidylcholine. Phosphatidylcholine + H2O <=> 1-Acyl-sn-glycero-3-phosphocholine + Arachidonate (R01317, EC 3.1.1.4). Catalysed by phospholipase A1/A2: DQF64_04850.
Nicotinamide-beta-riboside <=> Nicotinamide D-ribonucleotide. Nicotinamide D-ribonucleotide + H2O <=> Nicotinamide-beta-riboside + Orthophosphate (R02323, EC 3.1.3.5). Catalysed by 5'-nucleotidase: DQF64_13340.
Nicotinamide D-ribonucleotide <=> NAD+. NAD+ + H2O <=> AMP + Nicotinamide D-ribonucleotide (R00103, EC 3.6.1.22, 3.6.1.9). Catalysed by NAD+ diphosphatase: DQF64_08250; nucleoside triphosphate diphosphatase: DQF64_00305.
Nicotinamide D-ribonucleotide <=> NAD+. ATP + Nicotinamide D-ribonucleotide <=> Diphosphate + NAD+ (R00137, EC 2.7.7.1, 2.7.7.18). Catalysed by nicotinate-nucleotide adenylyltransferase: nadD; HTH-type transcriptional regulator, transcriptional repressor of NAD biosynthesis genes: DQF64_10360; bifunctional NMN adenylyltransferase/nudix hydrolase: DQF64_03090.
Nicotinamide-beta-riboside <=> Nicotinamide D-ribonucleotide. ATP + Nicotinamide-beta-riboside <=> ADP + Nicotinamide D-ribonucleotide (R02324, EC 2.7.1.22). Catalysed by HTH-type transcriptional regulator, transcriptional repressor of NAD biosynthesis genes: DQF64_10360.
Deoxyuridine <=> dUMP. dUMP + H2O <=> Deoxyuridine + Orthophosphate (R02102, EC 3.1.3.5). Catalysed by 5'-nucleotidase: DQF64_13340.
(R)-S-Lactoylglutathione <=> Methylglyoxal. (R)-S-Lactoylglutathione <=> Glutathione + Methylglyoxal (R02530, EC 4.4.1.5). Catalysed by lactoylglutathione lyase: gloA (DQF64_03425).
beta-D-Fructose 6-phosphate <=> alpha-D-Glucose 6-phosphate. alpha-D-Glucose 6-phosphate <=> beta-D-Fructose 6-phosphate (R02740, EC 5.3.1.9). Catalysed by glucose-6-phosphate isomerase: DQF64_00715.
3-Oxoacyl-[acyl-carrier protein] <=> (3R)-3-Hydroxyacyl-[acyl-carrier protein]. (3R)-3-Hydroxyacyl-[acyl-carrier protein] + NADP+ <=> 3-Oxoacyl-[acyl-carrier protein] + NADPH + H+ (R02767, EC 1.1.1.100). Catalysed by 3-oxoacyl-[acyl-carrier protein] reductase: DQF64_07945, fabG.
(3R)-3-Hydroxyacyl-[acyl-carrier protein] <=> trans-2,3-Dehydroacyl-[acyl-carrier protein]. (3R)-3-Hydroxyacyl-[acyl-carrier protein] <=> trans-2,3-Dehydroacyl-[acyl-carrier protein] + H2O (R10208, EC 4.2.1.59). Catalysed by 3-hydroxyacyl-[acyl-carrier-protein] dehydratase: fabZ.
UDP-N-acetylmuramoyl-L-alanine <=> UDP-N-acetylmuramoyl-L-alanyl-D-glutamate. ATP + UDP-N-acetylmuramoyl-L-alanine + D-Glutamate <=> ADP + Orthophosphate + UDP-N-acetylmuramoyl-L-alanyl-D-glutamate (R02783, EC 6.3.2.9). Catalysed by UDP-N-acetylmuramoylalanine--D-glutamate ligase: murD (DQF64_01665).
UDP-N-acetylmuramoyl-L-alanyl-gamma-D-glutamyl-L-lysine <=> UDPMurNAc(oyl-L-Ala-D-gamma-Glu-L-Lys-D-Ala-D-Ala). ATP + UDP-N-acetylmuramoyl-L-alanyl-gamma-D-glutamyl-L-lysine + D-Alanyl-D-alanine <=> ADP + Orthophosphate + UDPMurNAc(oyl-L-Ala-D-gamma-Glu-L-Lys-D-Ala-D-Ala) (R04573, EC 6.3.2.10). Catalysed by UDP-N-acetylmuramoyl-tripeptide--D-alanyl-D-alanine ligase: DQF64_13825.
UDPMurNAc(oyl-L-Ala-D-gamma-Glu-L-Lys-D-Ala-D-Ala) <=> MurAc(oyl-L-Ala-D-gamma-Glu-L-Lys-D-Ala-D-Ala)-diphospho-undecaprenol. UDPMurNAc(oyl-L-Ala-D-gamma-Glu-L-Lys-D-Ala-D-Ala) + di-trans,poly-cis-Undecaprenyl phosphate <=> UMP + MurAc(oyl-L-Ala-D-gamma-Glu-L-Lys-D-Ala-D-Ala)-diphospho-undecaprenol (R05629, EC 2.7.8.13). Catalysed by phospho-N-acetylmuramoyl-pentapeptide-transferase: DQF64_13820.
MurAc(oyl-L-Ala-D-gamma-Glu-L-Lys-D-Ala-D-Ala)-diphospho-undecaprenol <=> Undecaprenyl-diphospho-N-acetylmuramoyl-(N-acetylglucosamine)-L-alanyl-gamma-D-glutamyl-L-lysyl-D-alanyl-D-alanine. MurAc(oyl-L-Ala-D-gamma-Glu-L-Lys-D-Ala-D-Ala)-diphospho-undecaprenol + UDP-N-acetyl-alpha-D-glucosamine <=> Undecaprenyl-diphospho-N-acetylmuramoyl-(N-acetylglucosamine)-L-alanyl-gamma-D-glutamyl-L-lysyl-D-alanyl-D-alanine + UDP (R05662, EC 2.4.1.227). Catalysed by UDP-N-acetylglucosamine--N-acetylmuramyl-(pentapeptide) pyrophosphoryl-undecaprenol N-acetylglucosamine transferase: murG.
XTP <=> Xanthosine 5'-phosphate. XTP + H2O <=> Xanthosine 5'-phosphate + Diphosphate (R02720, EC 3.6.1.66). Catalysed by XTP/dITP diphosphohydrolase: rdgB.
Pantetheine <=> Pantetheine 4'-phosphate. ATP + Pantetheine <=> ADP + Pantetheine 4'-phosphate (R02971, EC 2.7.1.33). Catalysed by type III pantothenate kinase: DQF64_11690.
UDP-N-acetylmuramoyl-L-alanine <=> UDP-N-acetylmuramate. ATP + UDP-N-acetylmuramate + L-Alanine <=> ADP + Orthophosphate + UDP-N-acetylmuramoyl-L-alanine (R03193, EC 6.3.2.8). Catalysed by UDP-N-acetylmuramate--alanine ligase: DQF64_11035.
Carbamate <=> Carbamoyl phosphate. ATP + Carbamate <=> ADP + Carbamoyl phosphate (R01395, EC 6.3.5.5). Catalysed by carbamoyl-phosphate synthase large subunit: carB; carbamoyl-phosphate synthase small subunit: DQF64_10255.
Linoleate <=> Phosphatidylcholine. Phosphatidylcholine + H2O <=> 1-Acyl-sn-glycero-3-phosphocholine + Linoleate (R07064, EC 3.1.1.4). Catalysed by phospholipase A1/A2: DQF64_04850.
Glutaminyl-tRNA <=> L-Glutamine. ATP + L-Glutamine + tRNA(Gln) <=> AMP + Diphosphate + Glutaminyl-tRNA (R03652, EC 6.1.1.18). Catalysed by glutaminyl-tRNA synthetase: DQF64_08825.
Glutaminyl-tRNA <=> L-Glutamyl-tRNA(Gln). Glutaminyl-tRNA + L-Glutamate + Orthophosphate + ADP <=> L-Glutamyl-tRNA(Gln) + L-Glutamine + ATP + H2O (R03905, EC 6.3.5.7). Catalysed by aspartyl-tRNA(Asn)/glutamyl-tRNA(Gln) amidotransferase subunit A: DQF64_13570; aspartyl-tRNA(Asn)/glutamyl-tRNA(Gln) amidotransferase subunit B: gatB (DQF64_13580); aspartyl-tRNA(Asn)/glutamyl-tRNA(Gln) amidotransferase subunit C: DQF64_13565.
3-Hydroxyisovaleryl-CoA <=> 3-Methylcrotonyl-CoA. 3-Hydroxyisovaleryl-CoA <=> 3-Methylcrotonyl-CoA + H2O (R04137, EC 4.2.1.17). Catalysed by 3-hydroxyacyl-CoA dehydrogenase / enoyl-CoA hydratase / 3-hydroxybutyryl-CoA epimerase / enoyl-CoA isomerase: DQF64_00760.
(2S,3S)-3-Hydroxy-2-methylbutanoyl-CoA <=> 2-Methylacetoacetyl-CoA. (2S,3S)-3-Hydroxy-2-methylbutanoyl-CoA + NAD+ <=> 2-Methylacetoacetyl-CoA + NADH + H+ (R04203, EC 1.1.1.35). Catalysed by 3-hydroxyacyl-CoA dehydrogenase / enoyl-CoA hydratase / 3-hydroxybutyryl-CoA epimerase / enoyl-CoA isomerase: DQF64_00760.
(2S,3S)-3-Hydroxy-2-methylbutanoyl-CoA <=> 2-Methylbut-2-enoyl-CoA. (2S,3S)-3-Hydroxy-2-methylbutanoyl-CoA <=> 2-Methylbut-2-enoyl-CoA + H2O (R04204, EC 4.2.1.17). Catalysed by 3-hydroxyacyl-CoA dehydrogenase / enoyl-CoA hydratase / 3-hydroxybutyryl-CoA epimerase / enoyl-CoA isomerase: DQF64_00760.
Selenohomocysteine <=> L-Selenomethionine. Selenohomocysteine + 5-Methyltetrahydropteroyltri-L-glutamate <=> L-Selenomethionine + Tetrahydropteroyltri-L-glutamate (R09365, EC 2.1.1.14). Catalysed by 5-methyltetrahydropteroyltriglutamate--homocysteine methyltransferase: DQF64_06805.
L-Selenomethionine <=> Selenomethionyl-tRNA(Met). ATP + L-Selenomethionine + tRNA(Met) <=> AMP + Diphosphate + Selenomethionyl-tRNA(Met) (R04773, EC 6.1.1.10). Catalysed by methionyl-tRNA synthetase: metG (DQF64_09795).
L-Allothreonine <=> Glycine. L-Allothreonine <=> Glycine + Acetaldehyde (R06171, EC 4.1.2.48). Catalysed by threonine aldolase: DQF64_01250.
1-(1-Alkenyl)-sn-glycero-3-phosphoethanolamine <=> O-1-Alk-1-enyl-2-acyl-sn-glycero-3-phosphoethanolamine. O-1-Alk-1-enyl-2-acyl-sn-glycero-3-phosphoethanolamine + H2O <=> 1-(1-Alkenyl)-sn-glycero-3-phosphoethanolamine + Carboxylate (R07379, EC 3.1.1.4). Catalysed by phospholipase A1/A2: DQF64_04850.
Propan-2-ol <=> Acetone. Propan-2-ol + NAD+ <=> Acetone + NADH + H+ (R10703, EC 1.1.1.-). Catalysed by alcohol dehydrogenase: DQF64_01320.
L-Allothreonine <=> L-2-Amino-3-oxobutanoic acid. L-Allothreonine + NADP+ <=> L-2-Amino-3-oxobutanoic acid + NADPH + H+ (R10851, EC 1.1.1.381). Catalysed by 3-hydroxy acid dehydrogenase / malonic semialdehyde reductase: DQF64_11400.
(S)-2-Aminobutanoate <=> 2-Oxobutanoate. (S)-2-Aminobutanoate + 2-Oxoglutarate <=> 2-Oxobutanoate + L-Glutamate (R10991, EC 2.6.1.42). Catalysed by branched-chain amino acid aminotransferase: DQF64_07930.
(S)-2-Aminobutanoate <=> gamma-L-Glutamyl-L-2-aminobutyrate. ATP + L-Glutamate + (S)-2-Aminobutanoate <=> ADP + Orthophosphate + gamma-L-Glutamyl-L-2-aminobutyrate (R10993, EC 6.3.2.2). Catalysed by glutamate---cysteine ligase: DQF64_00175.
gamma-L-Glutamyl-L-2-aminobutyrate <=> Ophthalmate. ATP + gamma-L-Glutamyl-L-2-aminobutyrate + Glycine <=> ADP + Orthophosphate + Ophthalmate (R10994, EC 6.3.2.3). Catalysed by glutathione synthase: DQF64_11310.
H. pylori KDO2-lipid IVA <=> Stearoyl-KDO2-lipid IVA. Octadecanoyl-[acyl-carrier protein] + H. pylori KDO2-lipid IVA <=> Stearoyl-KDO2-lipid IVA + Acyl-carrier protein (R12193, EC 2.3.1.-). Catalysed by Kdo2-lipid IVA lauroyltransferase/acyltransferase: DQF64_07200, DQF64_10165.
Acyl-[acyl-carrier protein] + Malonyl-[acyl-carrier protein] <=> 3-Oxoacyl-[acyl-carrier protein] + CO2 + Acyl-carrier protein (R02768, EC 2.3.1.179, 2.3.1.41). Catalysed by 3-oxoacyl-[acyl-carrier-protein] synthase I: DQF64_13355; 3-oxoacyl-[acyl-carrier-protein] synthase II: fabF.

Other genes on the map:
ccoN (DQF64_09660): cytochrome-c oxidase, cbb3-type subunit I [K00404; EC 7.1.1.9]
ccoO (DQF64_09655): cytochrome-c oxidase, cbb3-type subunit II [K00405]
ccoP (DQF64_09645): cytochrome-c oxidase, cbb3-type subunit III [K00406]
DQF64_09650: cbb3-type cytochrome c oxidase subunit 3 [K00407]
petA (DQF64_09760): ubiquinol-cytochrome c reductase iron-sulfur subunit [K00411; EC 7.1.1.8]
DQF64_09765: cytochrome b [K00412]
DQF64_09770: cytochrome c1 [K00413]
DQF64_09090: cytochrome bd-I oxidase subunit CydX [K00424; EC 7.1.1.7]
DQF64_10985: fatty acid desaturase [K00507; EC 1.14.19.1]
DQF64_01715: F0F1 ATP synthase subunit A [K02108]
DQF64_01725: F0F1 ATP synthase subunit B [K02109]
DQF64_01720: F0F1 ATP synthase subunit C [K02110]
atpA (DQF64_01735): F0F1 ATP synthase subunit alpha [K02111; EC 7.1.2.2, 7.2.2.1]
atpD (DQF64_01745): F0F1 ATP synthase subunit beta [K02112; EC 7.1.2.2, 7.2.2.1]
DQF64_01730: F0F1 ATP synthase subunit delta [K02113]
DQF64_01750: F0F1 ATP synthase subunit epsilon [K02114]
DQF64_01740: F0F1 ATP synthase subunit gamma [K02115]
DQF64_13845: penicillin-binding protein 2 [K03587; EC 3.4.16.4]
mtgA (DQF64_05010): monofunctional biosynthetic peptidoglycan transglycosylase [K03814; EC 2.4.99.28]
mrcB (DQF64_09195): penicillin-binding protein 1B [K05365; EC 2.4.99.28, 3.4.16.4]
DQF64_03375: penicillin-binding protein 1A [K05366; EC 2.4.99.28, 3.4.16.4]
mrdA (DQF64_09995): penicillin-binding protein 2 [K05515; EC 3.4.16.4]
DQF64_10365: D-alanyl-D-alanine carboxypeptidase [K07258; EC 3.4.16.4]
dacB (DQF64_05580): D-alanyl-D-alanine carboxypeptidase/D-alanyl-D-alanine-endopeptidase [K07259; EC 3.4.16.4, 3.4.21.-]
DQF64_05595: D-alanyl-D-alanine carboxypeptidase family protein [K07260; EC 3.4.17.14]

The pathway described above: Metabolic pathways - Moraxella bovis
KEGG pathway mboi01100

Modules complete in this genome:
Valine/isoleucine biosynthesis, pyruvate => valine / 2-oxobutanoate => isoleucine (M00019)
Serine biosynthesis, glycerate-3P => serine (M00020)
Cysteine biosynthesis, serine => cysteine (M00021)
Shikimate pathway, phosphoenolpyruvate + erythrose-4P => chorismate (M00022)
Tryptophan biosynthesis, chorismate => tryptophan (M00023)
Phenylalanine biosynthesis, chorismate => phenylpyruvate => phenylalanine (M00024)
Histidine biosynthesis, PRPP => histidine (M00026)
Ornithine biosynthesis, glutamate => ornithine (M00028)
De novo purine biosynthesis, PRPP + glutamine => IMP (M00048)
Adenine ribonucleotide biosynthesis, IMP => ADP,ATP (M00049)
Guanine ribonucleotide biosynthesis, IMP => GDP,GTP (M00050)
Pyrimidine ribonucleotide biosynthesis, UMP => UDP/UTP,CDP/CTP (M00052)
Cytochrome c oxidase, cbb3-type (M00156)
Deoxyribonucleotide biosynthesis, ADP/GDP/CDP/UDP => dATP/dGTP/dCTP/dUTP (M00053)
beta-Oxidation, acyl-CoA synthesis (M00086)
CMP-KDO biosynthesis, ribulose-5P => CMP-KDO (M00063)
C1-unit interconversion, prokaryotes (M00140)
Cytochrome bd ubiquinol oxidase (M00153)
Histidine degradation, histidine => N-formiminoglutamate => glutamate (M00045)
NADH:quinone oxidoreductase, prokaryotes (M00144)
Succinate dehydrogenase, prokaryotes (M00149)
Citrate cycle, first carbon oxidation, oxaloacetate => 2-oxoglutarate (M00010)
Citrate cycle, second carbon oxidation, 2-oxoglutarate => oxaloacetate (M00011)
Glyoxylate cycle (M00012)
Gluconeogenesis, oxaloacetate => fructose-6P (M00003)
PRPP biosynthesis, ribose-5P => PRPP (M00005)
Glutathione biosynthesis, glutamate => glutathione (M00118)
Pentose phosphate pathway, non-oxidative phase, fructose-6P => ribose-5P (M00007)
Citrate cycle (TCA cycle, Krebs cycle) (M00009)
Proline biosynthesis, glutamate => proline (M00015)
Lysine biosynthesis, succinyl-DAP pathway, aspartate => lysine (M00016)
Threonine biosynthesis, aspartate => homoserine => threonine (M00018)
Coenzyme A biosynthesis, pantothenate => CoA (M00120)
Heme biosynthesis, plants and bacteria, glutamate => heme (M00121)
Cytochrome bc1 complex respiratory unit (M00151)
Betaine biosynthesis, choline => betaine (M00555)
Glycine cleavage system (M00621)
Isoleucine biosynthesis, threonine => 2-oxobutanoate => isoleucine (M00570)
F-type ATPase, prokaryotes and chloroplasts (M00157)
Phosphate acetyltransferase-acetate kinase pathway, acetyl-CoA => acetate (M00579)
Leucine biosynthesis, 2-oxoisovalerate => 2-oxoisocaproate (M00432)
Fatty acid biosynthesis, elongation (M00083)
Pyruvate oxidation, pyruvate => acetyl-CoA (M00307)
Phosphatidylethanolamine (PE) biosynthesis, PA => PS => PE (M00093)
Arginine biosynthesis, ornithine => arginine (M00844)
Siroheme biosynthesis, glutamyl-tRNA => siroheme (M00846)
Lipoic acid biosynthesis, plants and bacteria, octanoyl-ACP => dihydrolipoyl-E2/H (M00881)
Molybdenum cofactor biosynthesis, GTP => molybdenum cofactor (M00880)
Pyrimidine deoxyribonucleotide biosynthesis, UDP => dTTP (M00938)
CMP-Neu5Ac biosynthesis, bacteria, UDP-GlcNAc => CMP-Neu5Ac (M00922)
Proline degradation, proline => glutamate (M00970)
UDP-GlcNAc biosynthesis, prokaryotes, Fru-6P => UDP-GlcNAc (M00909)
Thiamine salvage pathway, HMP/HET => TMP (M00899)
UDP-MurNAc biosynthesis, Fru-6P => UDP-MurNAc (M00995)
PreQ1 biosynthesis, GTP => 7-Aminomethyl-7-deazaguanine (M00988)
UDP-MurNAc biosynthesis, anhMurNAc => UDP-MurNAc (M00996)

Related pathways:
Glycolysis / Gluconeogenesis; Citrate cycle (TCA cycle); Pentose phosphate pathway; Pentose and glucuronate interconversions; Fructose and mannose metabolism; Galactose metabolism; Fatty acid biosynthesis; Fatty acid degradation; Ubiquinone and other terpenoid-quinone biosynthesis; Oxidative phosphorylation; Arginine biosynthesis; Purine metabolism; Pyrimidine metabolism; Alanine, aspartate and glutamate metabolism; Glycine, serine and threonine metabolism; Monobactam biosynthesis; Cysteine and methionine metabolism; Valine, leucine and isoleucine degradation; Valine, leucine and isoleucine biosynthesis; Lysine biosynthesis; Lysine degradation; Arginine and proline metabolism; Carbapenem biosynthesis; Histidine metabolism; Tyrosine metabolism; Phenylalanine metabolism; Benzoate degradation; Tryptophan metabolism; Phenylalanine, tyrosine and tryptophan biosynthesis; Novobiocin biosynthesis; beta-Alanine metabolism; Taurine and hypotaurine metabolism; Selenocompound metabolism; Cyanoamino acid metabolism; D-Amino acid metabolism; Glutathione metabolism; Starch and sucrose metabolism; Amino sugar and nucleotide sugar metabolism; Lipopolysaccharide biosynthesis; Biosynthesis of various nucleotide sugars; Exopolysaccharide biosynthesis; Peptidoglycan biosynthesis; Teichoic acid biosynthesis; Glycerolipid metabolism; Inositol phosphate metabolism; Glycerophospholipid metabolism; Ether lipid metabolism; alpha-Linolenic acid metabolism; Pyruvate metabolism; Glyoxylate and dicarboxylate metabolism; Propanoate metabolism; Butanoate metabolism; C5-Branched dibasic acid metabolism; One carbon pool by folate; Methane metabolism; Carbon fixation by Calvin cycle; Other carbon fixation pathways; Thiamine metabolism; Riboflavin metabolism; Vitamin B6 metabolism; Nicotinate and nicotinamide metabolism; Pantothenate and CoA biosynthesis; Biotin metabolism; Lipoic acid metabolism; Folate biosynthesis; Porphyrin metabolism; Terpenoid backbone biosynthesis; Pinene, camphor and geraniol degradation; Nitrogen metabolism; Sulfur metabolism; Caprolactam degradation; Biosynthesis of various siderophores; Steroid degradation; Biosynthesis of various plant secondary metabolites; Biosynthesis of unsaturated fatty acids
